# Degradation of aromatic compounds - Pseudomonas putida GB-1
KEGG pathway ppg01220
Organism: Pseudomonas putida GB-1 (Prokaryotes > Bacteria > other Gammaproteobacteria > Pseudomonas)
Derived from the reference map by orthology, which does not show that the pathway is active here.
Class: Pathway map

[Benzoate degradation, benzoate => catechol / methylbenzoate => methylcatechol (module M00551, complete in this genome)]
1. Benzoate => (1R,6S)-1,6-Dihydroxycyclohexa-2,4-diene-1-carboxylate. Benzoate + NADH + H+ + Oxygen <=> (1R,6S)-1,6-Dihydroxycyclohexa-2,4-diene-1-carboxylate + NAD+ (R05621, EC 1.14.12.10). Catalysed by benzoate/toluate 1,2-dioxygenase subunit alpha: PputGB1_2688; benzoate/toluate 1,2-dioxygenase subunit beta: PputGB1_2687; benzoate/toluate 1,2-dioxygenase reductase component: PputGB1_2686.
2. (1R,6S)-1,6-Dihydroxycyclohexa-2,4-diene-1-carboxylate => Catechol. (1R,6S)-1,6-Dihydroxycyclohexa-2,4-diene-1-carboxylate + NAD+ <=> Catechol + NADH + CO2 + H+ (R00813, EC 1.3.1.25). Catalysed by dihydroxycyclohexadiene carboxylate dehydrogenase: PputGB1_2685.
3. New starting compound: Toluate => cis-1,2-Dihydroxy-4-methylcyclohexa-3,5-diene-1-carboxylate. Toluate + Oxygen + NADH + H+ <=> cis-1,2-Dihydroxy-4-methylcyclohexa-3,5-diene-1-carboxylate + NAD+ (R05290, EC 1.14.12.-). Catalysed by benzoate/toluate 1,2-dioxygenase subunit alpha: PputGB1_2688; benzoate/toluate 1,2-dioxygenase subunit beta: PputGB1_2687; benzoate/toluate 1,2-dioxygenase reductase component: PputGB1_2686.
4. cis-1,2-Dihydroxy-4-methylcyclohexa-3,5-diene-1-carboxylate => 4-Methylcatechol. cis-1,2-Dihydroxy-4-methylcyclohexa-3,5-diene-1-carboxylate + NAD+ <=> 4-Methylcatechol + CO2 + NADH + H+ (R05292, EC 1.3.1.67). Catalysed by dihydroxycyclohexadiene carboxylate dehydrogenase: PputGB1_2685.
5. New starting compound: o-Toluate => 1,2-Dihydroxy-6-methylcyclohexa-3,5-dienecarboxylate. o-Toluate + Oxygen + NADH + H+ <=> 1,2-Dihydroxy-6-methylcyclohexa-3,5-dienecarboxylate + NAD+ (R05428, EC 1.14.12.-). Catalysed by benzoate/toluate 1,2-dioxygenase subunit alpha: PputGB1_2688; benzoate/toluate 1,2-dioxygenase subunit beta: PputGB1_2687; benzoate/toluate 1,2-dioxygenase reductase component: PputGB1_2686.
6. 1,2-Dihydroxy-6-methylcyclohexa-3,5-dienecarboxylate => 2,3-Dihydroxytoluene. 1,2-Dihydroxy-6-methylcyclohexa-3,5-dienecarboxylate + NAD+ <=> 2,3-Dihydroxytoluene + NADH + CO2 + H+ (R05314, EC 1.3.1.68). Catalysed by dihydroxycyclohexadiene carboxylate dehydrogenase: PputGB1_2685.
7. New starting compound: m-Methylbenzoate => 1,6-Dihydroxy-5-methylcyclohexa-2,4-dienecarboxylate. m-Methylbenzoate + NADH + Oxygen + H+ <=> 1,6-Dihydroxy-5-methylcyclohexa-2,4-dienecarboxylate + NAD+ (R05665, EC 1.14.12.-). Catalysed by benzoate/toluate 1,2-dioxygenase subunit alpha: PputGB1_2688; benzoate/toluate 1,2-dioxygenase subunit beta: PputGB1_2687; benzoate/toluate 1,2-dioxygenase reductase component: PputGB1_2686.
8. 1,6-Dihydroxy-5-methylcyclohexa-2,4-dienecarboxylate => 2,3-Dihydroxytoluene. 1,6-Dihydroxy-5-methylcyclohexa-2,4-dienecarboxylate + NAD+ <=> 2,3-Dihydroxytoluene + CO2 + NADH + H+ (R05309, EC 1.3.1.-). Catalysed by dihydroxycyclohexadiene carboxylate dehydrogenase: PputGB1_2685.

[Homoprotocatechuate degradation, homoprotocatechuate => 2-oxohept-3-enedioate (module M00533, complete in this genome)]
1. 3,4-Dihydroxyphenylacetate => 2-Hydroxy-5-carboxymethylmuconate semialdehyde. 3,4-Dihydroxyphenylacetate + Oxygen <=> 2-Hydroxy-5-carboxymethylmuconate semialdehyde (R03303, EC 1.13.11.15). Catalysed by 3,4-dihydroxyphenylacetate 2,3-dioxygenase: PputGB1_3499.
2. 2-Hydroxy-5-carboxymethylmuconate semialdehyde => 5-Carboxymethyl-2-hydroxymuconate. 2-Hydroxy-5-carboxymethylmuconate semialdehyde + NAD+ + H2O <=> 5-Carboxymethyl-2-hydroxymuconate + NADH + H+ (R04418, EC 1.2.1.60). Catalysed by 5-carboxymethyl-2-hydroxymuconic-semialdehyde dehydrogenase: PputGB1_3498.
3. 5-Carboxymethyl-2-hydroxymuconate <=> 5-Carboxy-2-oxohept-3-enedioate (R04379, EC 5.3.3.10). Catalysed by 5-carboxymethyl-2-hydroxymuconate isomerase: PputGB1_3500.
4. 5-Carboxy-2-oxohept-3-enedioate => 2-Hydroxyhepta-2,4-dienedioate. 5-Carboxy-2-oxohept-3-enedioate <=> 2-Hydroxyhepta-2,4-dienedioate + CO2 (R04380, EC 4.1.1.68). Catalysed by 5-oxopent-3-ene-1,2,5-tricarboxylate decarboxylase / 2-hydroxyhepta-2,4-diene-1,7-dioate isomerase: PputGB1_3496, PputGB1_3497.
5. 2-Hydroxyhepta-2,4-dienedioate => 2-Oxohept-3-enedioate. 2-Oxohept-3-enedioate <=> 2-Hydroxyhepta-2,4-dienedioate (R04134, EC 5.3.3.-). Catalysed by 5-oxopent-3-ene-1,2,5-tricarboxylate decarboxylase / 2-hydroxyhepta-2,4-diene-1,7-dioate isomerase: PputGB1_3496, PputGB1_3497.

[Catechol ortho-cleavage, catechol => 3-oxoadipate (module M00568, complete in this genome)]
1. Catechol => cis,cis-Muconate. Catechol + Oxygen <=> cis,cis-Muconate (R00817, EC 1.13.11.1). Catalysed by catechol 1,2-dioxygenase: PputGB1_2206, PputGB1_2683, PputGB1_3313.
2. cis,cis-Muconate <=> (S)-5-Oxo-2,5-dihydrofuran-2-acetate (R06989, EC 5.5.1.1). Catalysed by muconate cycloisomerase: PputGB1_2204.
3. (S)-5-Oxo-2,5-dihydrofuran-2-acetate <=> 2-Oxo-2,3-dihydrofuran-5-acetate (R06990, EC 5.3.3.4). Catalysed by muconolactone D-isomerase: PputGB1_2205.
4. 2-Oxo-2,3-dihydrofuran-5-acetate => 3-Oxoadipate. 2-Oxo-2,3-dihydrofuran-5-acetate + H2O <=> 3-Oxoadipate (R02991, EC 3.1.1.24). Catalysed by 3-oxoadipate enol-lactonase: PputGB1_4047, PputGB1_4434.

[Benzene degradation, benzene => catechol (module M00548, complete in this genome)]
1. Benzene => Phenol. Benzene + Oxygen + NADH + H+ <=> Phenol + NAD+ + H2O (R10042, EC 1.14.13.244). Catalysed by phenol/toluene 2-monooxygenase (NADH) P3/A3: PputGB1_3308; phenol/toluene 2-monooxygenase (NADH) P1/A1: PputGB1_3310; phenol/toluene 2-monooxygenase (NADH) P2/A2: PputGB1_3309; phenol/toluene 2-monooxygenase (NADH) P4/A4: PputGB1_3307; phenol/toluene 2-monooxygenase (NADH) P5/A5: PputGB1_3306; phenol/toluene 2-monooxygenase (NADH) P0/A0: PputGB1_3311.
2. Phenol => Catechol. Phenol + Oxygen + NADH + H+ <=> Catechol + NAD+ + H2O (R10043, EC 1.14.13.244). Catalysed by phenol/toluene 2-monooxygenase (NADH) P3/A3: PputGB1_3308; phenol/toluene 2-monooxygenase (NADH) P1/A1: PputGB1_3310; phenol/toluene 2-monooxygenase (NADH) P2/A2: PputGB1_3309; phenol/toluene 2-monooxygenase (NADH) P4/A4: PputGB1_3307; phenol/toluene 2-monooxygenase (NADH) P5/A5: PputGB1_3306; phenol/toluene 2-monooxygenase (NADH) P0/A0: PputGB1_3311.

[Xylene degradation, xylene => methylbenzoate (module M00537, partly present)]
1. p-Xylene => 4-Methylbenzyl alcohol. Reaction R05288. No gene is listed for this step.
2. 4-Methylbenzyl alcohol => p-Tolualdehyde. 4-Methylbenzyl alcohol + NAD+ <=> p-Tolualdehyde + NADH + H+ (R05282, EC 1.1.1.90). Catalysed by aryl-alcohol dehydrogenase: PputGB1_3245.
3. p-Tolualdehyde => Toluate. p-Tolualdehyde + NADP+ + H2O <=> Toluate + NADPH + H+ (R05289, EC 1.2.1.28). Catalysed by benzaldehyde dehydrogenase (NAD): PputGB1_3244.
4. New starting compound: o-Xylene => 2-Methylbenzyl alcohol. Reaction R05442. No gene is listed for this step.
5. 2-Methylbenzyl alcohol => 2-Methylbenzaldehyde. 2-Methylbenzyl alcohol + NAD+ <=> 2-Methylbenzaldehyde + NADH + H+ (R05348, EC 1.1.1.90). Catalysed by aryl-alcohol dehydrogenase: PputGB1_3245.
6. 2-Methylbenzaldehyde => o-Toluate. 2-Methylbenzaldehyde + NADP+ + H2O <=> o-Toluate + NADPH + H+ (R05663, EC 1.2.1.28). Catalysed by benzaldehyde dehydrogenase (NAD): PputGB1_3244.
7. New starting compound: m-Xylene => 3-Methylbenzyl alcohol. Reaction R05443. No gene is listed for this step.
8. 3-Methylbenzyl alcohol => 3-Methylbenzaldehyde. 3-Methylbenzyl alcohol + NAD+ <=> 3-Methylbenzaldehyde + NADH + H+ (R05347, EC 1.1.1.90). Catalysed by aryl-alcohol dehydrogenase: PputGB1_3245.
9. 3-Methylbenzaldehyde => m-Methylbenzoate. 3-Methylbenzaldehyde + NADP+ + H2O <=> m-Methylbenzoate + NADPH + H+ (R05664, EC 1.2.1.28). Catalysed by benzaldehyde dehydrogenase (NAD): PputGB1_3244.

[Toluene degradation, toluene => benzoate (module M00538, partly present)]
1. Toluene => Benzyl alcohol. Reaction R02550. No gene is listed for this step.
2. Benzyl alcohol => Benzaldehyde. Benzyl alcohol + NAD+ <=> Benzaldehyde + NADH + H+ (R01763, EC 1.1.1.90). Catalysed by aryl-alcohol dehydrogenase: PputGB1_3245.
3. Benzaldehyde => Benzoate. Benzaldehyde + NAD+ + H2O <=> Benzoate + NADH + H+ (R01419, EC 1.2.1.28). Catalysed by benzaldehyde dehydrogenase (NAD): PputGB1_3244.

[Further reactions]
2-Hydroxymuconate <=> gamma-Oxalocrotonate (R03966, EC 5.3.2.6). Catalysed by 4-oxalocrotonate tautomerase: PputGB1_2281.
2-Hydroxy-2,4-pentadienoate => 4-Hydroxy-2-oxopentanoate. 2-Hydroxy-2,4-pentadienoate + H2O <=> 4-Hydroxy-2-oxopentanoate (R02601, EC 4.2.1.80). Catalysed by 2-keto-4-pentenoate hydratase: PputGB1_3153.
2-Hydroxy-5-methyl-cis,cis-muconate <=> 2-Oxo-5-methyl-cis-muconate (R05389, EC 5.3.2.6). Catalysed by 4-oxalocrotonate tautomerase: PputGB1_2281.
trans-Cinnamate => cis-3-(3-Carboxyethenyl)-3,5-cyclohexadiene-1,2-diol. trans-Cinnamate + Oxygen + NADH + H+ <=> cis-3-(3-Carboxyethenyl)-3,5-cyclohexadiene-1,2-diol + NAD+ (R06783, EC 1.14.12.19). Catalysed by 3-phenylpropionate/trans-cinnamate dioxygenase ferredoxin component: PputGB1_2815.
4-Methylcatechol => 3-Methyl-cis,cis-hexadienedioate. 4-Methylcatechol + Oxygen <=> 3-Methyl-cis,cis-hexadienedioate (R05299, EC 1.13.11.1). Catalysed by catechol 1,2-dioxygenase: PputGB1_2206, PputGB1_2683, PputGB1_3313.
3-Methyl-cis,cis-hexadienedioate <=> 3-Methylmuconolactone (R09229, EC 5.5.1.1). Catalysed by muconate cycloisomerase: PputGB1_2204.
Toluate => cis-1,2-Dihydroxy-4-methylcyclohexa-3,5-diene-1-carboxylate. Toluate + Oxygen + NADPH + H+ <=> cis-1,2-Dihydroxy-4-methylcyclohexa-3,5-diene-1-carboxylate + NADP+ (R05291, EC 1.14.12.-). Catalysed by benzoate/toluate 1,2-dioxygenase subunit alpha: PputGB1_2688; benzoate/toluate 1,2-dioxygenase subunit beta: PputGB1_2687; benzoate/toluate 1,2-dioxygenase reductase component: PputGB1_2686.
cis-1,2-Dihydroxy-4-methylcyclohexa-3,5-diene-1-carboxylate => 4-Methylcatechol. cis-1,2-Dihydroxy-4-methylcyclohexa-3,5-diene-1-carboxylate + NADP+ <=> 4-Methylcatechol + CO2 + NADPH + H+ (R05293, EC 1.3.1.67). Catalysed by dihydroxycyclohexadiene carboxylate dehydrogenase: PputGB1_2685.
3,4-Dihydroxybenzoate => 3-Carboxy-cis,cis-muconate. 3,4-Dihydroxybenzoate + Oxygen <=> 3-Carboxy-cis,cis-muconate (R01631, EC 1.13.11.3). Catalysed by protocatechuate 3,4-dioxygenase, alpha subunit: PputGB1_4650; protocatechuate 3,4-dioxygenase, beta subunit: PputGB1_4651.
3-Carboxy-cis,cis-muconate => 2-Carboxy-2,5-dihydro-5-oxofuran-2-acetate. 2-Carboxy-2,5-dihydro-5-oxofuran-2-acetate <=> 3-Carboxy-cis,cis-muconate (R03307, EC 5.5.1.2). Catalysed by 3-carboxy-cis,cis-muconate cycloisomerase: PputGB1_4435.
2-Carboxy-2,5-dihydro-5-oxofuran-2-acetate => 2-Oxo-2,3-dihydrofuran-5-acetate. 2-Carboxy-2,5-dihydro-5-oxofuran-2-acetate <=> 2-Oxo-2,3-dihydrofuran-5-acetate + CO2 (R03470, EC 4.1.1.44). Catalysed by 4-carboxymuconolactone decarboxylase: PputGB1_0934, PputGB1_2260, PputGB1_4433.
4-Hydroxybenzoate => 3,4-Dihydroxybenzoate. 4-Hydroxybenzoate + Oxygen + NADPH + H+ <=> 3,4-Dihydroxybenzoate + NADP+ + H2O (R01298, EC 1.14.13.2). Catalysed by p-hydroxybenzoate 3-monooxygenase: PputGB1_2387.
Benzoate => (1R,6S)-1,6-Dihydroxycyclohexa-2,4-diene-1-carboxylate. Benzoate + NADPH + H+ + Oxygen <=> (1R,6S)-1,6-Dihydroxycyclohexa-2,4-diene-1-carboxylate + NADP+ (R05622, EC 1.14.12.10). Catalysed by benzoate/toluate 1,2-dioxygenase subunit alpha: PputGB1_2688; benzoate/toluate 1,2-dioxygenase subunit beta: PputGB1_2687; benzoate/toluate 1,2-dioxygenase reductase component: PputGB1_2686.
Toluene => o-Cresol. Toluene + Oxygen + NADH + H+ <=> o-Cresol + NAD+ + H2O (R03560, EC 1.14.13.243). Catalysed by phenol/toluene 2-monooxygenase (NADH) P3/A3: PputGB1_3308; phenol/toluene 2-monooxygenase (NADH) P1/A1: PputGB1_3310; phenol/toluene 2-monooxygenase (NADH) P2/A2: PputGB1_3309; phenol/toluene 2-monooxygenase (NADH) P4/A4: PputGB1_3307; phenol/toluene 2-monooxygenase (NADH) P5/A5: PputGB1_3306; phenol/toluene 2-monooxygenase (NADH) P0/A0: PputGB1_3311.
o-Cresol => 2,3-Dihydroxytoluene. o-Cresol + Oxygen + NADH + H+ <=> 2,3-Dihydroxytoluene + NAD+ + H2O (R03608, EC 1.14.13.243). Catalysed by phenol/toluene 2-monooxygenase (NADH) P3/A3: PputGB1_3308; phenol/toluene 2-monooxygenase (NADH) P1/A1: PputGB1_3310; phenol/toluene 2-monooxygenase (NADH) P2/A2: PputGB1_3309; phenol/toluene 2-monooxygenase (NADH) P4/A4: PputGB1_3307; phenol/toluene 2-monooxygenase (NADH) P5/A5: PputGB1_3306; phenol/toluene 2-monooxygenase (NADH) P0/A0: PputGB1_3311.
3-Hydroxybenzaldehyde => 3-Hydroxybenzoate. 3-Hydroxybenzaldehyde + NAD+ + H2O <=> 3-Hydroxybenzoate + NADH + H+ (R07667, EC 1.2.1.28). Catalysed by benzaldehyde dehydrogenase (NAD): PputGB1_3244.
Salicylate => Catechol. Salicylate + Oxygen + NADH + H+ <=> Catechol + CO2 + NAD+ + H2O (R00818, EC 1.14.13.1). Catalysed by salicylate hydroxylase: PputGB1_3586.
Phenol => 4-Hydroxybenzoate. 4-Hydroxybenzoate <=> Phenol + CO2 (R01238, EC 4.1.1.61). Catalysed by flavin prenyltransferase: PputGB1_0593.
1-Hydroxy-2-naphthoate => Naphthalene-1,2-diol. 1-Hydroxy-2-naphthoate + NADH + H+ + Oxygen <=> Naphthalene-1,2-diol + CO2 + NAD+ + H2O (R05632, EC 1.14.13.1). Catalysed by salicylate hydroxylase: PputGB1_3586.
Phenylpropanoate => cis-3-(Carboxy-ethyl)-3,5-cyclo-hexadiene-1,2-diol. Phenylpropanoate + Oxygen + NADH + H+ <=> cis-3-(Carboxy-ethyl)-3,5-cyclo-hexadiene-1,2-diol + NAD+ (R06782, EC 1.14.12.19). Catalysed by 3-phenylpropionate/trans-cinnamate dioxygenase ferredoxin component: PputGB1_2815.
3-Methylsalicylate => 2,3-Dihydroxytoluene. 3-Methylsalicylate + Oxygen + NADH + H+ <=> 2,3-Dihydroxytoluene + NAD+ + CO2 + H2O (R06915, EC 1.14.13.1). Catalysed by salicylate hydroxylase: PputGB1_3586.
1-Hydroxymethylnaphthalene => 1-Naphthaldehyde. 1-Hydroxymethylnaphthalene + NAD+ <=> 1-Naphthaldehyde + NADH + H+ (R06917, EC 1.1.1.1). Catalysed by S-(hydroxymethyl)glutathione dehydrogenase / alcohol dehydrogenase: PputGB1_1170; alcohol dehydrogenase, propanol-preferring: PputGB1_3554.
(2-Naphthyl)methanol => 2-Naphthaldehyde. (2-Naphthyl)methanol + NAD+ <=> 2-Naphthaldehyde + NADH + H+ (R06927, EC 1.1.1.1). Catalysed by S-(hydroxymethyl)glutathione dehydrogenase / alcohol dehydrogenase: PputGB1_1170; alcohol dehydrogenase, propanol-preferring: PputGB1_3554.
2-Fluorobenzoate => 6-Fluorocyclohexadiene-cis,cis-1,2-diol-1-carboxylate. 2-Fluorobenzoate + NADH + H+ + Oxygen <=> 6-Fluorocyclohexadiene-cis,cis-1,2-diol-1-carboxylate + NAD+ (R08101, EC 1.14.12.10). Catalysed by benzoate/toluate 1,2-dioxygenase subunit alpha: PputGB1_2688; benzoate/toluate 1,2-dioxygenase subunit beta: PputGB1_2687; benzoate/toluate 1,2-dioxygenase reductase component: PputGB1_2686.
3-Fluorobenzoate => 5-Fluorocyclohexadiene-cis,cis-1,2-diol-1-carboxylate. 3-Fluorobenzoate + NADH + H+ + Oxygen <=> 5-Fluorocyclohexadiene-cis,cis-1,2-diol-1-carboxylate + NAD+ (R08109, EC 1.14.12.10). Catalysed by benzoate/toluate 1,2-dioxygenase subunit alpha: PputGB1_2688; benzoate/toluate 1,2-dioxygenase subunit beta: PputGB1_2687; benzoate/toluate 1,2-dioxygenase reductase component: PputGB1_2686.
5-Fluorocyclohexadiene-cis,cis-1,2-diol-1-carboxylate => 4-Fluorocatechol. 5-Fluorocyclohexadiene-cis,cis-1,2-diol-1-carboxylate + NAD+ <=> 4-Fluorocatechol + NADH + CO2 + H+ (R08112, EC 1.3.1.25). Catalysed by dihydroxycyclohexadiene carboxylate dehydrogenase: PputGB1_2685.
4-Fluorobenzoate => 4-Fluorocyclohexadiene-cis,cis-1,2-diol-1-carboxylate. 4-Fluorobenzoate + NADH + H+ + Oxygen <=> 4-Fluorocyclohexadiene-cis,cis-1,2-diol-1-carboxylate + NAD+ (R08110, EC 1.14.12.10). Catalysed by benzoate/toluate 1,2-dioxygenase subunit alpha: PputGB1_2688; benzoate/toluate 1,2-dioxygenase subunit beta: PputGB1_2687; benzoate/toluate 1,2-dioxygenase reductase component: PputGB1_2686.
4-Fluorocyclohexadiene-cis,cis-1,2-diol-1-carboxylate => 4-Fluorocatechol. 4-Fluorocyclohexadiene-cis,cis-1,2-diol-1-carboxylate + NAD+ <=> 4-Fluorocatechol + NADH + CO2 + H+ (R08113, EC 1.3.1.25). Catalysed by dihydroxycyclohexadiene carboxylate dehydrogenase: PputGB1_2685.

[Modules complete in this genome]
Homoprotocatechuate degradation, homoprotocatechuate => 2-oxohept-3-enedioate (M00533)
Benzene degradation, benzene => catechol (M00548)
Benzoate degradation, benzoate => catechol / methylbenzoate => methylcatechol (M00551)
Catechol ortho-cleavage, catechol => 3-oxoadipate (M00568)
